Sulfur metabolism in Corynebacterium casei LMG S 19264
Subsystem of EMBL GEMs Corynebacterium casei LMG S 19264, a genome-scale metabolic model of Corynebacterium casei LMG S 19264. It holds 5 reactions and 3 genes.
The model file names no subsystems; reactions are grouped by the subsystem or pathway that their identifiers have in BiGG, VMH, KEGG or MetaCyc, so a group may be only a fragment of its pathway.

reaction | equation | compartment | EC | gene rule | PMID
FDMOtau: FMNH2 dependent monooxygenase | Reduced FMN + O2 + Taurine -> Aminoacetaldehyde + FMN + H+ + H2O + Sulfite | cytosol | - | - | -
ALDD31: Aminoacetaldehyde oxidation | Aminoacetaldehyde + H2O + NAD+ -> Glycine + 2 H+ + NADH | cytosol | - | WP_006822587.1 | -
MSHAMID | H2O + Bimane conjugated mycothiol (mtb) -> 1D-myo-inositol 2-deoxy-D-glucopyranoside + Acetyl-cystine-bimane | cytosol | - | WP_025387836.1 | -
MSHS: Mycothiol synthase | Acetyl-CoA + Cys-1D-myo-inositol 2-deoxy-D-glucopyranoside -> CoA + Mycothiol (reduced) | cytosol | - | WP_006823142.1 | -
PAPSSH | H2O + 3'-Phosphoadenylyl sulfate -> 2 H+ + Adenosine 3',5'-bisphosphate + Sulfate | cytosol | 3.6.2.2 | - | -